AGORA2 Klebsiella pneumoniae UHKPC05: Cell wall biosynthesis
Organism: Klebsiella pneumoniae UHKPC05
42 reactions and 41 genes.
Reactions are grouped by the subsystem they have in other AGORA2 strains.

1. R07384
   CMP + 2 H+ + Plasmenylethanolamine ⇌ 1-Alkenyl-2-acylglycerol + CDP-ethanolamine(1-)  (cytoplasm)
   Genes: Y968_RS12085 or WP_002888562.1

2. Ethanolamine ammonia-lyase, EC 4.3.1.7
   Ethanolamine → Acetaldehyde + Ammonium  (cytoplasm)
   Genes: Y968_RS13210 or Y968_RS07290 or Y968_RS07295 or Y968_RS13205 or WP_004150804.1 or Y968_RS17990

3. Ethanolamine phosphorylase, EC 4.99.1.-
   Ethanolamine + phosphate → (2-Aminoethyl)phosphonate + Hydrogen peroxide  (cytoplasm)
   Genes: Y968_RS02310 or Y968_RS05445 or Y968_RS05760

4. glucosamine-1-phosphate N-acetyltransferase, EC 2.3.1.157
   Acetyl-CoA + D-Glucosamine 1-phosphate → N-Acetyl-D-glucosamine 1-phosphate + CoA + H+  (cytoplasm)
   Genes: 1284790.3.2541_5_4.peg

5. glutamine synthetase (uaaAgld), EC 6.3.1.2
   ATP + Ammonium + Undecaprenyl-diphospho-N-acetylmuramoyl-(N-acetylglucosamine)-L-alanyl-D-glutamyl-L-lysyl-D-alanyl-D-alanine → ADP + H+ + phosphate + Undecaprenyl-diphospho-N-acetylmuramoyl-(N-acetylglucosamine)-L-alanyl-D-glutaminyl-L-lysyl-D-alanyl-D-alanine  (cytoplasm)
   Genes: Y968_RS26615

6. Hexadecanoyl(palmitoyl)-glycerol-3-phosphate O-acyltransferase
   Glycerol 3-phosphate + fa6coa,Iso-C16:0 CoA Isohexadecanoyl-CoA ⇌ 1-hexadecanoyl-sn-glycerol 3-phosphate + CoA  (cytoplasm)
   Genes: WP_002916866.1 or Y968_RS09500 or (Y968_RS17780 and Y968_RS03815)

7. phosphoglucosamine mutase, EC 5.4.2.10
   D-Glucosamine 1-phosphate ⇌ D-Glucosamine 6-phosphate  (cytoplasm)
   Genes: 1284790.3.4604_3.peg

8. Stearoyl-glycerol-3-phosphate O-acyltransferase
   Glycerol 3-phosphate + Stearoyl-CoA (n-C18:0CoA) → 1-octadecanoyl-sn-glycerol 3-phosphate + CoA  (cytoplasm)
   Genes: WP_002916866.1 or Y968_RS09500 or (Y968_RS17780 and Y968_RS03815)

9. Tetradecanoyl-CoA(myristoyl)-glycerol-3-phosphate O-acyltransferase
   Glycerol 3-phosphate + Tetradecanoyl-CoA (n-C14:0CoA) ⇌ 1-tetradecanoyl-sn-glycerol 3-phosphate + CoA  (cytoplasm)
   Genes: WP_002916866.1 or Y968_RS09500 or (Y968_RS17780 and Y968_RS03815)

10. dTDP-4-amino-4,6-dideoxy-D-glucose transaminase, EC 2.6.1.59
   dTDP-4-dehydro-6-deoxy-alpha-D-glucose(2-) + L-glutamate → 2-Oxoglutarate + dTDP-4-amino-4,6-dideoxy-D-galactose  (cytoplasm)
   Genes: Y968_RS08815

11. dTDP-4-amino-4,6-dideoxy-D-glucose acetyltransferase, EC 2.3.1.210
   Acetyl-CoA + dTDP-4-amino-4,6-dideoxy-D-galactose → CoA + dTDP-4-acetamido-4,6-dideoxy-D-galactose + H+  (cytoplasm)
   Genes: Y968_RS08810

12. DTDP-4-Dehydrorhamnose 3, 5-Epimerase, EC 5.1.3.13
   dTDP-4-dehydro-6-deoxy-alpha-D-glucose(2-) → dTDP-4-dehydro-6-deoxy-L-mannose(2-)  (cytoplasm)

13. myristoyl-lipoteichoic acid synthesis (n=24), linked, N-acetylglucosamine substituted, EC 2.7.8.-
   Myristoyllipoteichoic acid (n=24), linked, unsubstituted + 24 UDP-N-acetyl-alpha-D-glucosamine(2-) ⇌ 24 H+ + Myristoyllipoteichoic acid (n=24), linked, N-acetyl-D-glucosamine + 24 UDP  (cytoplasm)
   Genes: Y968_RS22505 or Y968_RS08780

14. palmitoyl-lipoteichoic acid synthesis (n=24), linked, N-acetylglucosamine substituted, EC 2.7.8.-
   Palmitoyllipoteichoic acid (n=24), linked, unsubstituted + 24 UDP-N-acetyl-alpha-D-glucosamine(2-) ⇌ 24 H+ + Palmitoyllipoteichoic acid (n=24), linked, N-acetyl-D-glucosamine + 24 UDP  (cytoplasm)
   Genes: Y968_RS22505 or Y968_RS08780

15. stearoyl-lipoteichoic acid synthesis (n=24), linked, N-acetylglucosamine substituted, EC 2.7.8.-
   Stearoyllipoteichoic acid (n=24), linked, unsubstituted + 24 UDP-N-acetyl-alpha-D-glucosamine(2-) ⇌ 24 H+ + Stearoyllipoteichoic acid (n=24), linked, N-acetyl-D-glucosamine + 24 UDP  (cytoplasm)
   Genes: Y968_RS08780 or Y968_RS22505

16. anteisopentadecanoyl-lipoteichoic acid synthesis (n=24), linked, N-acetylglucosamine substituted, EC 2.7.8.-
   Anteisopentadecanoyllipoteichoic acid (n=24), linked, unsubstituted + 24 UDP-N-acetyl-alpha-D-glucosamine(2-) ⇌ Anteisopentadecanoyllipoteichoic acid (n=24), linked, N-acetyl-D-glucosamine + 24 H+ + 24 UDP  (cytoplasm)
   Genes: Y968_RS22505 or Y968_RS08780

17. anteisoheptadecanoyl-lipoteichoic acid synthesis (n=24), linked, N-acetylglucosamine substituted, EC 2.7.8.-
   Anteisoheptadecanoyllipoteichoic acid (n=24), linked, unsubstituted + 24 UDP-N-acetyl-alpha-D-glucosamine(2-) ⇌ Anteisoheptadecanoyllipoteichoic acid (n=24), linked, N-acetyl-D-glucosamine + 24 H+ + 24 UDP  (cytoplasm)
   Genes: Y968_RS08780 or Y968_RS22505

18. isotetradecanoyl-lipoteichoic acid synthesis (n=24), linked, N-acetylglucosamine substituted, EC 2.7.8.-
   Isotetradecanoyllipoteichoic acid (n=24), linked, unsubstituted + 24 UDP-N-acetyl-alpha-D-glucosamine(2-) ⇌ 24 H+ + Isotetradecanoyllipoteichoic acid (n=24), linked, N-acetyl-D-glucosamine + 24 UDP  (cytoplasm)
   Genes: Y968_RS22505 or Y968_RS08780

19. isopentadecanoyl-lipoteichoic acid synthesis (n=24), linked, N-acetylglucosamine substituted, EC 2.7.8.-
   Isopentadecanoyllipoteichoic acid (n=24), linked, unsubstituted + 24 UDP-N-acetyl-alpha-D-glucosamine(2-) ⇌ 24 H+ + Isopentadecanoyllipoteichoic acid (n=24), linked, N-acetyl-D-glucosamine + 24 UDP  (cytoplasm)
   Genes: Y968_RS08780 or Y968_RS22505

20. isohexadecanoyl-lipoteichoic acid synthesis (n=24), linked, N-acetylglucosamine substituted, EC 2.7.8.-
   Isohexadecanoyllipoteichoic acid (n=24), linked, unsubstituted + 24 UDP-N-acetyl-alpha-D-glucosamine(2-) ⇌ 24 H+ + Isohexadecanoyllipoteichoic acid (n=24), linked, N-acetyl-D-glucosamine + 24 UDP  (cytoplasm)
   Genes: Y968_RS22505 or Y968_RS08780

21. isoheptadecanoyl-lipoteichoic acid synthesis (n=24), linked, N-acetylglucosamine substituted, EC 2.7.8.-
   Isoheptadecanoyllipoteichoic acid (n=24), linked, unsubstituted + 24 UDP-N-acetyl-alpha-D-glucosamine(2-) ⇌ 24 H+ + Isoheptadecanoyllipoteichoic acid (n=24), linked, N-acetyl-D-glucosamine + 24 UDP  (cytoplasm)
   Genes: Y968_RS08780 or Y968_RS22505

22. Teichoic acid D-alanine substituted export
   Peptidoglycan polymer (n-1 subunits) + Prenol-45n teichoic acid-alanine substituted ⇌ glycerol teichoic acid (n=45), linked, D-ala substituted + Undecaprenyl phosphate  (cytoplasm)
   Genes: unknown gene and Y968_RS00270

23. UDP-N-acetylglucosamine:undecaprenylphosphate N-acetylglucosamine -1-phosphate transferase, EC 2.7.8.33
   UDP-N-acetyl-alpha-D-glucosamine(2-) + Undecaprenyl phosphate → UMP + Undecaprenyl diphospho N-acetyl-glucosamine  (cytoplasm)
   Genes: Y968_RS08780 or Y968_RS22505

24. phospho-N-acetylmuramoyl-pentapeptide-transferase (gamma-glutamate), EC 2.7.8.13
   UDP-N-acetylmuramoyl-L-alanyl-gamma-D-glutamyl-L-lysyl-D-alanyl-D-alanine + Undecaprenyl phosphate → Undecaprenyl-diphospho-N-acetylmuramoyl-L-alanyl-gamma-D-glutamyl-L-lysyl-D-alanyl-D-alanine + UMP  (cytoplasm)
   Genes: Y968_RS12085 or WP_002888562.1

25. UDP-N-acetylglucosamine-N-acetylmuramyl-(pentapeptide)pyrophosphoryl-undecaprenol N-acetylglucosamine transferase, EC 2.4.1.227
   Undecaprenyl-diphospho-N-acetylmuramoyl-L-alanyl-gamma-D-glutamyl-L-lysyl-D-alanyl-D-alanine + UDP-N-acetyl-alpha-D-glucosamine(2-) → H+ + Undecaprenyl-diphospho-N-acetylmuramoyl-(N-acetylglucosamine)-L-alanyl-gamma-D-glutamyl-L-lysyl-D-alanyl-D-alanine + UDP  (cytoplasm)
   Genes: WP_002888566.1 or Y968_RS12100

26. glutamine synthetase (uaaGgla), EC 6.3.1.2
   ATP + Ammonium + Undecaprenyl-diphospho-N-acetylmuramoyl-(N-acetylglucosamine)-L-alanyl-gamma-D-glutamyl-L-lysyl-D-alanyl-D-alanine → ADP + H+ + phosphate + Undecaprenyl-diphospho-N-acetylmuramoyl-(N-acetylglucosamine)-L-alanyl-D-isoglutaminyl-L-lysyl-D-alanyl-D-alanine  (cytoplasm)
   Genes: Y968_RS26615

27. phospho-N-acetylmuramoyl-pentapeptide-transferase (meso-2,6-diaminopimelate), EC 2.7.8.13
   Undecaprenyl phosphate + UDP-N-acetylmuramoyl-L-alanyl-D-glutamyl-meso-2,6-diaminopimeloyl-D-alanyl-D-alanine → Undecaprenyl-diphospho-N-acetylmuramoyl-L-alanyl-D-glutamyl-meso-2,6-diaminopimeloyl-D-alanyl-D-alanine + UMP  (cytoplasm)
   Genes: WP_002888562.1 or Y968_RS12085

28. UDP-N-acetylglucosamine-N-acetylmuramyl-(pentapeptide)pyrophosphoryl-undecaprenol N-acetylglucosamine transferase, EC 2.4.1.227
   UDP-N-acetyl-alpha-D-glucosamine(2-) + Undecaprenyl-diphospho-N-acetylmuramoyl-L-alanyl-D-glutamyl-meso-2,6-diaminopimeloyl-D-alanyl-D-alanine → H+ + Undecaprenyl-diphospho-N-acetylmuramoyl-(N-acetylglucosamine)-L-ala-D-glu-meso-2,6-diaminopimeloyl-D-ala-D-ala + UDP  (cytoplasm)
   Genes: WP_002888566.1 or Y968_RS12100

29. glutamine synthetase (uaagmda), EC 6.3.1.2
   ATP + Ammonium + Undecaprenyl-diphospho-N-acetylmuramoyl-(N-acetylglucosamine)-L-ala-D-glu-meso-2,6-diaminopimeloyl-D-ala-D-ala → ADP + H+ + phosphate + Undecaprenyl-diphospho-N-acetylmuramoyl-(N-acetylglucosamine)-L-alanyl-D-glutaminyl-meso-2,6-diaminopimeloyl-D-alanyl-D-alanine  (cytoplasm)
   Genes: Y968_RS26615

30. Peptidoglycan subunit synthesis
   Peptidoglycan polymer (n-1 subunits) + H+ + Undecaprenyl-diphospho-N-acetylmuramoyl-(N-acetylglucosamine)-L-ala-D-glu-meso-2,6-diaminopimeloyl-D-ala-D-ala → Peptidoglycan polymer (n subunits) + CO2 + Undecaprenyl diphosphate  (cytoplasm)
   Genes: Y968_RS12465 or Y968_RS02245

31. undecaprenyl-diphosphatase, EC 3.6.1.27
   H2O + Undecaprenyl diphosphate → H+ + phosphate + Undecaprenyl phosphate  (cytoplasm)
   Genes: WP_004141974.1 or Y968_RS03825 or WP_004144532.1

32. Teichoic acid glucose substituted export
   Peptidoglycan polymer (n-1 subunits) + Prenol-45n teichoic acid-glucose substituted ⇌ glycerol teichoic acid (n=45), linked, glucose substituted + Undecaprenyl phosphate  (cytoplasm)
   Genes: unknown gene and Y968_RS00270

33. Teichoic acid unsubstituted export
   Peptidoglycan polymer (n-1 subunits) + Prenol-45n teichoic acid ⇌ glycerol teichoic acid (n=45), linked, unsubstituted + Undecaprenyl phosphate  (cytoplasm)
   Genes: unknown gene and Y968_RS00270

34. UDP-N-acetylenolpyruvoylglucosamine reductase, EC 1.1.1.158
   H+ + NADPH + UDP-N-acetyl-3-O-(1-carboxyvinyl)-D-glucosamine → NADP+ + UDP-N-acetylmuramate  (cytoplasm)
   Genes: Y968_RS09105 or WP_002883510.1

35. UDP-N-acetylmuramoyl-L-alanine synthetase, EC 6.3.2.8
   L-alanine + ATP + UDP-N-acetylmuramate → ADP + H+ + phosphate + UDP-N-acetylmuramoyl-L-alanine  (cytoplasm)
   Genes: Y968_RS12105 or WP_002895648.1 or WP_002903703.1

36. UDP-N-acetylmuramoyl-L-alanyl-D-glutamate synthetase, EC 6.3.2.9
   ATP + D-Glutamate + UDP-N-acetylmuramoyl-L-alanine → ADP + H+ + phosphate + UDP-N-acetylmuramoyl-L-alanyl-D-glutamate  (cytoplasm)
   Genes: Y968_RS12090

37. UDP-N-acetylmuramoyl-L-alanyl-D-glutamate:L-lysine ligase
   ATP + L-lysine + UDP-N-acetylmuramoyl-L-alanyl-D-glutamate ⇌ ADP + H+ + phosphate + UDP-N-acetylmuramoyl-L-alanyl-alpha-D-glutamyl-L-lysine  (cytoplasm)
   Genes: WP_002916490.1 or Y968_RS04660

38. UDP-N-acetylmuramoyl-L-alanyl-D-glutamyl-meso-2,6-diaminopimelate synthetase, EC 6.3.2.13
   meso-2,6-Diaminoheptanedioate + ATP + UDP-N-acetylmuramoyl-L-alanyl-D-glutamate → ADP + H+ + phosphate + UDP-N-acetylmuramoyl-L-alanyl-D-gamma-glutamyl-meso-2,6-diaminopimelate  (cytoplasm)
   Genes: Y968_RS12075

39. UDP-N-acetylmuramoyl-L-alanyl-D-glutamyl-meso-2,6-diaminopimeloyl-D-alanyl-D-alanine synthetase, EC 6.3.2.15
   D-Alanyl-D-alanine + ATP + UDP-N-acetylmuramoyl-L-alanyl-D-gamma-glutamyl-meso-2,6-diaminopimelate → ADP + H+ + phosphate + UDP-N-acetylmuramoyl-L-alanyl-D-glutamyl-meso-2,6-diaminopimeloyl-D-alanyl-D-alanine  (cytoplasm)

40. UDP-N-acetylmuramate:NADP+ oxidoreductase
   H+ + NADH + UDP-N-acetyl-3-O-(1-carboxyvinyl)-D-glucosamine → NAD+ + UDP-N-acetylmuramate  (cytoplasm)
   Genes: WP_002883510.1

41. Undecaprenyl diphosphate synthase, EC 2.5.1.31
   Farnesyl diphosphate + 8 Isopentenyl diphosphate → 8 Diphosphate + Undecaprenyl diphosphate  (cytoplasm)
   Genes: Y968_RS12580

42. URFGTT, EC 2.1.1.-
   2-Octaprenyl-6-methoxy-1,4-benzoquinone + S-Adenosyl-L-methionine → 2-Octaprenyl-3-methyl-6-methoxy-1,4-benzoquinone + S-Adenosyl-L-homocysteine + H+  (cytoplasm)
   Genes: 1284790.3.59_13.peg

Genes: Y968_RS08780, Y968_RS22505, WP_002916490.1, Y968_RS04660, Y968_RS12085, WP_002888562.1, Y968_RS13210, Y968_RS07290, Y968_RS07295, Y968_RS13205, WP_004150804.1, Y968_RS17990, Y968_RS02310, Y968_RS05445, Y968_RS05760, 1284790.3.2541_5_4.peg, Y968_RS26615, WP_002916866.1, Y968_RS09500, Y968_RS17780, Y968_RS03815, Y968_RS12465, Y968_RS02245, 1284790.3.4604_3.peg, Y968_RS08810, Y968_RS08815, Y968_RS00270, Y968_RS12075, WP_002888566.1, Y968_RS12100, Y968_RS12090, Y968_RS12105, WP_002895648.1, WP_002903703.1, Y968_RS09105, WP_002883510.1, WP_004141974.1, Y968_RS03825, WP_004144532.1, Y968_RS12580, 1284790.3.59_13.peg